One subsystem of AGORA2 Escherichia coli 2720900, a genome-scale metabolic model of Escherichia coli 2720900, version 2.01: 13 reactions and 8 genes.

1. N-Acetyl-D-galactosaminyl-(N-acetylneuraminyl)-D-galactosyl-D-glucosylceramide Hydrolase
   N-Acetyl-D-galactosaminyl-1,4-beta-N-acetylneuraminyl-2,3-alpha-D- galactosyl-1,4-beta-D-glucosylceramide + H2O ⇌ N-acetylneuraminate + GA2  (cytosol)
   Genes: WP_000871512.1

2. (N-Acetylneuraminyl)-D-galactosyl-D-glucosylceramide hydrolase
   beta-D-Galactosyl-1,4-beta-D-glucosylceramide + N-acetylneuraminate ⇌ alpha-N-acetylneuraminosyl-(2->3)-beta-D-galactosyl-(1->4)-beta-D-glucosylceramide(1-) + H2O  (cytosol)
   Genes: WP_000871512.1

3. beta-D-Galactosyl-1,4-beta-D-glucosylceramide galactohydrolase
   beta-D-Galactosyl-1,4-beta-D-glucosylceramide + H2O ⇌ D-Galactose + D-glucosyl-N-acylsphingosine  (cytosol)
   Genes: EC2720900_RS22145 or WP_001759812.1

4. beta-D-Galactosyl-1,4-beta-D-glucosylceramide galactohydrolase
   beta-D-Galactosyl-1,4-beta-D-glucosylceramide + H2O ⇌ beta D-Galactose + D-glucosyl-N-acylsphingosine  (cytosol)
   Genes: EC2720900_RS22145 or WP_001759812.1

5. Phosphatidate Phosphatase, EC 3.1.3.4
   ceramide 1-phosphate(2-) + H2O → N-acylsphingosine + phosphate  (cytosol)
   Genes: WP_001299673.1

6. Sphingomyelin Synthase (Homo Sapiens)
   N-acylsphingosine + Phosphatidylcholine → diglyceride + sphingomyelin betaine  (cytosol)
   Genes: WP_000461657.1

7. Sphingomyelin Phosphodiesterase, EC 3.1.4.12
   H2O + sphingomyelin betaine → choline phosphate(1-) + N-acylsphingosine + H+  (cytosol)
   Genes: EC2720900_RS02040

8. S-Adenosyl-L-Methionine:Phosphodimethylethanolamine N-Methyltransferase, EC 2.1.1.103
   Phosphodimethylethanolamine + S-Adenosyl-L-methionine ⇌ S-Adenosyl-L-homocysteine + choline phosphate(1-)  (cytosol)
   Genes: WP_001713699.1

9. S-Adenosyl-L-Methionine:Methylethanolamine Phosphate N-Methyltransferase, EC 2.1.1.103
   N-methylethanolaminium phosphate(1-) + S-Adenosyl-L-methionine ⇌ Phosphodimethylethanolamine + S-Adenosyl-L-homocysteine + 2 H+  (cytosol)
   Genes: WP_001713699.1

10. Phosphatidate Phosphatase, EC 3.1.3.4
   H2O + sphingosine 1-phosphate(1-) → phosphate + sphingosine(1+)  (cytosol)
   Genes: WP_001299673.1

11. Sialidase, Cytosol (Neu2)
   N-acetylneuraminosyl-D-galactosyl-N-acetyl-D-galactosaminyl-(N-acetylneuraminosyl)-D-galactosyl-D-glucosylceramide dianion + H2O → N-acetylneuraminate + ganglioside GM1  (cytosol)
   Genes: WP_000871512.1

12. Serine C-Palmitoyltransferase, EC 2.3.1.50
   H+ + Palmitoyl-CoA (n-C16:0CoA) + L-serine → (2S)-1-hydroxy-3-oxooctadecan-2-aminium + CO2 + CoA  (cytosol)
   Genes: WP_000184820.1

13. 3-Sn-Phosphatidate Phosphohydrolase Sphingolipid Metabolism, EC 3.1.3.4
   H2O + (2S,3R)-2-azaniumyl-3-hydroxyoctadecyl phosphate → phosphate + sphinganine(1+)  (cytosol)
   Genes: WP_001299673.1

Subsystem: Sphingolipid metabolism